Inositol phosphate metabolism in an organism or community that the file does not name
Subsystem of iCZ843_M_2 (abzuniga22/gem3), a genome-scale metabolic model of an organism or community that the file does not name. It holds 10 reactions and 5 genes.
The model file names no subsystems; reactions are grouped by the subsystem or pathway that their identifiers have in BiGG, VMH, KEGG or MetaCyc, so a group may be only a fragment of its pathway.

- ATP + H+ + 1D-myo-Inositol 3,4,5,6-tetrakisphosphate => ADP + 1D-myo-Inositol 1,3,4,5,6-pentakisphosphate in the cytoplasm. inositol-tetrakisphosphate 1-kinase, encoded by genemark_Scaffold_1014-abinit-gene-0.15.
- ATP + H+ + 1D-myo-Inositol 1,3,4,6-tetrakisphosphate => ADP + 1D-myo-Inositol 1,3,4,5,6-pentakisphosphate in the cytoplasm. inositol-tetrakisphosphate 5-kinase, encoded by genemark_Scaffold_1858-abinit-gene-0.6.
- ATP + 1D-myo-Inositol 1,3,4-trisphosphate => ADP + H+ + 1D-myo-Inositol 1,3,4,5-tetrakisphosphate in the cytoplasm. inositol-tetrakisphosphate 1-kinase, encoded by genemark_Scaffold_1014-abinit-gene-0.15.
- H2O + 1D-myo-Inositol 1,3,4,5-tetrakisphosphate => 1D-myo-Inositol 1,4,5-trisphosphate + Phosphate in the cytoplasm. D-myo-Inositol 1,3,4,5-tetrakisphosphate 3-phosphohydrolase, no gene assigned.
- ATP + 1D-myo-Inositol 1,4,5-trisphosphate => ADP + H+ + 1D-myo-Inositol 1,4,5,6-tetrakisphosphate in the cytoplasm. ATP:1D-myo-inositol-1,4,5-trisphosphate 6-phosphotransferase, encoded by genemark_Scaffold_1858-abinit-gene-0.6.
- ATP + H+ + 1D-myo-Inositol 1,4,5,6-tetrakisphosphate => ADP + 1D-myo-Inositol 1,3,4,5,6-pentakisphosphate in the cytoplasm. ATP:1D-myo-Inositol 1,4,5,6-tetrakisphosphate phosphotransferase, encoded by genemark_Scaffold_1858-abinit-gene-0.6.
- alpha-D-glucose 6 phosphate => 1D-myo-Inositol 3-phosphate in the cytoplasm. myo-inositol-3-phosphate synthase (g6p-A), encoded by maker_Scaffold_1520-augustus-gene-0.41.
- H2O + 1D-myo-Inositol 3-phosphate => myo-Inositol + Phosphate in the cytoplasm. 1D-myo-Inositol 3-phosphate phosphohydrolase (EC 3.1.3.25), encoded by (maker_Scaffold_240-augustus-gene-0.238) or (maker_Scaffold_117-snap-gene-0.87).
- beta-D-glucose 6-phosphate => 1D-myo-Inositol 3-phosphate in the cytoplasm. myo-inositol-3-phosphate synthase (g6p-B) (EC 5.5.1.4), encoded by maker_Scaffold_1520-augustus-gene-0.41.
- H2O + 1D-myo-Inositol 4-phosphate => myo-Inositol + Phosphate in the cytoplasm. 1D-myo-Inositol 4-phosphate phosphohydrolase (EC 3.1.3.25), encoded by (maker_Scaffold_240-augustus-gene-0.238) or (maker_Scaffold_117-snap-gene-0.87).

Genes: genemark_Scaffold_1858-abinit-gene-0.6, genemark_Scaffold_1014-abinit-gene-0.15, maker_Scaffold_240-augustus-gene-0.238, maker_Scaffold_117-snap-gene-0.87, maker_Scaffold_1520-augustus-gene-0.41